Glycerophospholipid metabolism in Saccharomyces cerevisiae S288C (part 1 of 5)
Subsystem of sboModelWorkspacePostProteins (franciscozorrilla/Chalmers-iGEM2018), a genome-scale metabolic model of Saccharomyces cerevisiae S288C. It holds 572 reactions and 41 genes.

1. ethanolamine kinase (r_0368), EC 2.7.1.32, 2.7.1.82
   ATP + ethanolamine → ADP + H+ + O-phosphoethanolamine  (cytoplasm)
   Genes: EKI1 or CKI1

2. phosphoethanolamine cytidyltransferase (r_0885), EC 2.7.7.14
   CTP + H+ + O-phosphoethanolamine → CDP-ethanolamine + diphosphate  (cytoplasm)
   Genes: ECT1

3. glycerol-3-phosphate dehydrogenase (NAD) (r_0491), EC 1.1.1.8
   dihydroxyacetone phosphate + H+ + NADH → glycerol 3-phosphate + NAD  (cytoplasm)
   Genes: GPD1 or GPD2

4. glycerophosphodiester phosphodiesterase (glycerophosphocholine) (r_0497), EC 3.1.4.46
   H2O + sn-glycero-3-phosphocholine → choline + glycerol 3-phosphate + H+  (cytoplasm)
   Genes: GDE1

5. choline kinase (r_0273), EC 2.7.1.32
   ATP + choline → ADP + choline phosphate + H+  (cytoplasm)
   Genes: CKI1

6. choline phosphate cytididyltransferase (r_0274), EC 2.7.7.15
   choline phosphate + CTP + H+ → CDP-choline + diphosphate  (cytoplasm)
   Genes: PCT1

7. glycerol-3-phosphate acyltransferase (16:0), ER membrane (r_2308), EC 2.3.1.15, 2.3.1.42
   palmitoyl-CoA + glycerol 3-phosphate → CoA + 1-acyl-sn-glycerol 3-phosphate (16:0)  (endoplasmic reticulum membrane)
   Genes: SCT1 or GPT2

8. 1-acyl-sn-glycerol-3-phosphate acyltransferase (1-16:0, 2-16:1), ER membrane (r_2332), EC 2.3.1.23, 2.3.1.51
   palmitoleoyl-CoA(4-) + 1-acyl-sn-glycerol 3-phosphate (16:0) → CoA + phosphatidate (1-16:0, 2-16:1)  (endoplasmic reticulum membrane)
   Genes: ALE1

9. PA phosphatase (1-16:0, 2-16:1), ER membrane (r_2344), EC 3.1.3.4
   H2O + phosphatidate (1-16:0, 2-16:1) → phosphate + diglyceride (1-16:0, 2-16:1)  (endoplasmic reticulum membrane)
   Genes: PAH1

10. DAG kinase (1-16:0, 2-16:1), ER membrane (r_2512), EC 2.7.1.174
   diglyceride (1-16:0, 2-16:1) + CTP → H+ + phosphatidate (1-16:0, 2-16:1) + CDP  (endoplasmic reticulum membrane)
   Genes: DGK1

11. CDP-diacylglycerol synthase (1-16:0, 2-16:1), ER membrane (r_2432), EC 2.7.7.41
   H+ + phosphatidate (1-16:0, 2-16:1) + CTP ⇌ diphosphate + CDP-diacylglycerol (1-16:0, 2-16:1)  (endoplasmic reticulum membrane)
   Genes: CDS1

12. PS synthase (1-16:0, 2-16:1), ER membrane (r_2446), EC 2.7.8.8
   CDP-diacylglycerol (1-16:0, 2-16:1) + L-serine → H+ + CMP + phosphatidyl-L-serine (1-16:0, 2-16:1)  (endoplasmic reticulum membrane)
   Genes: CHO1

13. PI synthase (1-16:0, 2-16:1), ER membrane (r_2454), EC 2.7.8.11
   CDP-diacylglycerol (1-16:0, 2-16:1) + myo-inositol → H+ + CMP + 1-phosphatidyl-1D-myo-inositol (1-16:0, 2-16:1)  (endoplasmic reticulum membrane)
   Genes: PIS1

14. ethanolaminephosphotransferase (1-16:0, 2-16:1), ER membrane (r_2520), EC 2.7.8.1, 2.7.8.2
   diglyceride (1-16:0, 2-16:1) + CDP-ethanolamine → H+ + CMP + phosphatidylethanolamine (1-16:0, 2-16:1)  (endoplasmic reticulum membrane)
   Genes: EPT1

15. PE methyltransferase (1-16:0, 2-16:1), ER membrane (r_2488), EC 2.1.1.17, 2.1.1.71
   phosphatidylethanolamine (1-16:0, 2-16:1) + S-adenosyl-L-methionine → H+ + S-adenosyl-L-homocysteine + phosphatidyl-N-methylethanolamine (1-16:0, 2-16:1)  (endoplasmic reticulum membrane)
   Genes: CHO2 or OPI3

16. phosphatidyl-N-methylethanolamine methyltransferase (1-16:0, 2-16:1), ER membrane (r_2496), EC 2.1.1.17, 2.1.1.71
   S-adenosyl-L-methionine + phosphatidyl-N-methylethanolamine (1-16:0, 2-16:1) → H+ + S-adenosyl-L-homocysteine + phosphatidyl-N,N-dimethylethanolamine (1-16:0, 2-16:1)  (endoplasmic reticulum membrane)
   Genes: OPI3

17. phosphatidyl-N,N-dimethylethanolamine methyltransferase (1-16:0, 2-16:1), ER membrane (r_2504), EC 2.1.1.17, 2.1.1.71
   S-adenosyl-L-methionine + phosphatidyl-N,N-dimethylethanolamine (1-16:0, 2-16:1) → H+ + S-adenosyl-L-homocysteine + phosphatidylcholine (1-16:0, 2-16:1)  (endoplasmic reticulum membrane)
   Genes: OPI3

18. PC phospholipase B (1-16:0, 2-16:1), ER membrane (r_3022), EC 3.1.1.5
   H2O + phosphatidylcholine (1-16:0, 2-16:1) → H+ + palmitoleate + 1-acylglycerophosphocholine (16:0)  (endoplasmic reticulum membrane)
   Genes: NTE1

19. LPC phospholipase B (16:0), ER membrane (r_3030), EC 3.1.1.5
   H2O + 1-acylglycerophosphocholine (16:0) → H+ + palmitate + sn-glycero-3-phosphocholine  (endoplasmic reticulum membrane)
   Genes: NTE1

20. cholinephosphotransferase (1-16:0, 2-16:1), ER membrane (r_2528), EC 2.7.8.1, 2.7.8.2
   diglyceride (1-16:0, 2-16:1) + CDP-choline → H+ + CMP + phosphatidylcholine (1-16:0, 2-16:1)  (endoplasmic reticulum membrane)
   Genes: EPT1 or CPT1

21. 1-acyl-sn-glycerol-3-phosphate acyltransferase (1-16:0, 2-18:1), ER membrane (r_2333), EC 2.3.1.23, 2.3.1.51
   oleoyl-CoA + 1-acyl-sn-glycerol 3-phosphate (16:0) → CoA + phosphatidate (1-16:0, 2-18:1)  (endoplasmic reticulum membrane)
   Genes: SLC1 or ALE1

22. PA phosphatase (1-16:0, 2-18:1), ER membrane (r_2345), EC 3.1.3.4
   H2O + phosphatidate (1-16:0, 2-18:1) → phosphate + diglyceride (1-16:0, 2-18:1)  (endoplasmic reticulum membrane)
   Genes: PAH1

23. DAG kinase (1-16:0, 2-18:1), ER membrane (r_2516), EC 2.7.1.174
   diglyceride (1-16:0, 2-18:1) + CTP → H+ + phosphatidate (1-16:0, 2-18:1) + CDP  (endoplasmic reticulum membrane)
   Genes: DGK1

24. CDP-diacylglycerol synthase (1-16:0, 2-18:1), ER membrane (r_2436), EC 2.7.7.41
   H+ + phosphatidate (1-16:0, 2-18:1) + CTP ⇌ diphosphate + CDP-diacylglycerol (1-16:0, 2-18:1)  (endoplasmic reticulum membrane)
   Genes: CDS1

25. PS synthase (1-16:0, 2-18:1), ER membrane (r_2450), EC 2.7.8.8
   CDP-diacylglycerol (1-16:0, 2-18:1) + L-serine → H+ + CMP + phosphatidyl-L-serine (1-16:0, 2-18:1)  (endoplasmic reticulum membrane)
   Genes: CHO1

26. PI synthase (1-16:0, 2-18:1), ER membrane (r_2458), EC 2.7.8.11
   CDP-diacylglycerol (1-16:0, 2-18:1) + myo-inositol → H+ + CMP + 1-phosphatidyl-1D-myo-inositol (1-16:0, 2-18:1)  (endoplasmic reticulum membrane)
   Genes: PIS1

27. ethanolaminephosphotransferase (1-16:0, 2-18:1), ER membrane (r_2524), EC 2.7.8.1, 2.7.8.2
   diglyceride (1-16:0, 2-18:1) + CDP-ethanolamine → H+ + CMP + phosphatidylethanolamine (1-16:0, 2-18:1)  (endoplasmic reticulum membrane)
   Genes: EPT1

28. PE methyltransferase (1-16:0, 2-18:1), ER membrane (r_2492), EC 2.1.1.17, 2.1.1.71
   S-adenosyl-L-methionine + phosphatidylethanolamine (1-16:0, 2-18:1) → H+ + S-adenosyl-L-homocysteine + phosphatidyl-N-methylethanolamine (1-16:0, 2-18:1)  (endoplasmic reticulum membrane)
   Genes: CHO2 or OPI3

29. phosphatidyl-N-methylethanolamine methyltransferase (1-16:0, 2-18:1), ER membrane (r_2500), EC 2.1.1.17, 2.1.1.71
   S-adenosyl-L-methionine + phosphatidyl-N-methylethanolamine (1-16:0, 2-18:1) → H+ + S-adenosyl-L-homocysteine + phosphatidyl-N,N-dimethylethanolamine (1-16:0, 2-18:1)  (endoplasmic reticulum membrane)
   Genes: OPI3

30. phosphatidyl-N,N-dimethylethanolamine methyltransferase (1-16:0, 2-18:1), ER membrane (r_2508), EC 2.1.1.17, 2.1.1.71
   S-adenosyl-L-methionine + phosphatidyl-N,N-dimethylethanolamine (1-16:0, 2-18:1) → H+ + S-adenosyl-L-homocysteine + phosphatidylcholine (1-16:0, 2-18:1)  (endoplasmic reticulum membrane)
   Genes: OPI3

31. PC phospholipase B (1-16:0, 2-18:1), ER membrane (r_3026), EC 3.1.1.5
   H2O + phosphatidylcholine (1-16:0, 2-18:1) → H+ + oleate + 1-acylglycerophosphocholine (16:0)  (endoplasmic reticulum membrane)
   Genes: NTE1

32. cholinephosphotransferase (1-16:0, 2-18:1), ER membrane (r_2532), EC 2.7.8.1, 2.7.8.2
   diglyceride (1-16:0, 2-18:1) + CDP-choline → H+ + CMP + phosphatidylcholine (1-16:0, 2-18:1)  (endoplasmic reticulum membrane)
   Genes: EPT1 or CPT1

33. glycerol-3-phosphate acyltransferase (16:1), ER membrane (r_2309), EC 2.3.1.15, 2.3.1.42
   palmitoleoyl-CoA(4-) + glycerol 3-phosphate → CoA + 1-acyl-sn-glycerol 3-phosphate (16:1)  (endoplasmic reticulum membrane)
   Genes: SCT1 or GPT2

34. 1-acyl-sn-glycerol-3-phosphate acyltransferase (1-16:1, 2-16:1), ER membrane (r_2334), EC 2.3.1.23, 2.3.1.51
   palmitoleoyl-CoA(4-) + 1-acyl-sn-glycerol 3-phosphate (16:1) → CoA + phosphatidate (1-16:1, 2-16:1)  (endoplasmic reticulum membrane)
   Genes: ALE1

35. PA phosphatase (1-16:1, 2-16:1), ER membrane (r_2346), EC 3.1.3.4
   H2O + phosphatidate (1-16:1, 2-16:1) → phosphate + diglyceride (1-16:1, 2-16:1)  (endoplasmic reticulum membrane)
   Genes: PAH1

36. DAG kinase (1-16:1, 2-16:1), ER membrane (r_2513), EC 2.7.1.174
   diglyceride (1-16:1, 2-16:1) + CTP → H+ + phosphatidate (1-16:1, 2-16:1) + CDP  (endoplasmic reticulum membrane)
   Genes: DGK1

37. CDP-diacylglycerol synthase (1-16:1, 2-16:1), ER membrane (r_2433), EC 2.7.7.41
   H+ + phosphatidate (1-16:1, 2-16:1) + CTP ⇌ diphosphate + CDP-diacylglycerol (1-16:1, 2-16:1)  (endoplasmic reticulum membrane)
   Genes: CDS1

38. PS synthase (1-16:1, 2-16:1), ER membrane (r_2447), EC 2.7.8.8
   CDP-diacylglycerol (1-16:1, 2-16:1) + L-serine → H+ + CMP + phosphatidyl-L-serine (1-16:1, 2-16:1)  (endoplasmic reticulum membrane)
   Genes: CHO1

39. PI synthase (1-16:1, 2-16:1), ER membrane (r_2455), EC 2.7.8.11
   CDP-diacylglycerol (1-16:1, 2-16:1) + myo-inositol → H+ + CMP + 1-phosphatidyl-1D-myo-inositol (1-16:1, 2-16:1)  (endoplasmic reticulum membrane)
   Genes: PIS1

40. ethanolaminephosphotransferase (1-16:1, 2-16:1), ER membrane (r_2521), EC 2.7.8.1, 2.7.8.2
   diglyceride (1-16:1, 2-16:1) + CDP-ethanolamine → H+ + CMP + phosphatidylethanolamine (1-16:1, 2-16:1)  (endoplasmic reticulum membrane)
   Genes: EPT1

41. PE methyltransferase (1-16:1, 2-16:1), ER membrane (r_2489), EC 2.1.1.17, 2.1.1.71
   S-adenosyl-L-methionine + phosphatidylethanolamine (1-16:1, 2-16:1) → H+ + S-adenosyl-L-homocysteine + phosphatidyl-N-methylethanolamine (1-16:1, 2-16:1)  (endoplasmic reticulum membrane)
   Genes: CHO2 or OPI3

42. phosphatidyl-N-methylethanolamine methyltransferase (1-16:1, 2-16:1), ER membrane (r_2497), EC 2.1.1.17, 2.1.1.71
   S-adenosyl-L-methionine + phosphatidyl-N-methylethanolamine (1-16:1, 2-16:1) → H+ + S-adenosyl-L-homocysteine + phosphatidyl-N,N-dimethylethanolamine (1-16:1, 2-16:1)  (endoplasmic reticulum membrane)
   Genes: OPI3

43. phosphatidyl-N,N-dimethylethanolamine methyltransferase (1-16:1, 2-16:1), ER membrane (r_2505), EC 2.1.1.17, 2.1.1.71
   S-adenosyl-L-methionine + phosphatidyl-N,N-dimethylethanolamine (1-16:1, 2-16:1) → H+ + S-adenosyl-L-homocysteine + phosphatidylcholine (1-16:1, 2-16:1)  (endoplasmic reticulum membrane)
   Genes: OPI3

44. PC phospholipase B (1-16:1, 2-16:1), ER membrane (r_3023), EC 3.1.1.5
   H2O + phosphatidylcholine (1-16:1, 2-16:1) → H+ + palmitoleate + 1-acylglycerophosphocholine (16:1)  (endoplasmic reticulum membrane)
   Genes: NTE1

45. LPC phospholipase B (16:1), ER membrane (r_3031), EC 3.1.1.5
   H2O + 1-acylglycerophosphocholine (16:1) → H+ + palmitoleate + sn-glycero-3-phosphocholine  (endoplasmic reticulum membrane)
   Genes: NTE1

46. cholinephosphotransferase (1-16:1, 2-16:1), ER membrane (r_2529), EC 2.7.8.1, 2.7.8.2
   diglyceride (1-16:1, 2-16:1) + CDP-choline → H+ + CMP + phosphatidylcholine (1-16:1, 2-16:1)  (endoplasmic reticulum membrane)
   Genes: EPT1 or CPT1

47. 1-acyl-sn-glycerol-3-phosphate acyltransferase (1-16:1, 2-18:1), ER membrane (r_2335), EC 2.3.1.23, 2.3.1.51
   oleoyl-CoA + 1-acyl-sn-glycerol 3-phosphate (16:1) → CoA + phosphatidate (1-16:1, 2-18:1)  (endoplasmic reticulum membrane)
   Genes: SLC1 or ALE1

48. PA phosphatase (1-16:1, 2-18:1), ER membrane (r_2347), EC 3.1.3.4
   H2O + phosphatidate (1-16:1, 2-18:1) → phosphate + diglyceride (1-16:1, 2-18:1)  (endoplasmic reticulum membrane)
   Genes: PAH1

49. DAG kinase (1-16:1, 2-18:1), ER membrane (r_2517), EC 2.7.1.174
   diglyceride (1-16:1, 2-18:1) + CTP → H+ + phosphatidate (1-16:1, 2-18:1) + CDP  (endoplasmic reticulum membrane)
   Genes: DGK1

50. CDP-diacylglycerol synthase (1-16:1, 2-18:1), ER membrane (r_2437), EC 2.7.7.41
   H+ + phosphatidate (1-16:1, 2-18:1) + CTP ⇌ diphosphate + CDP-diacylglycerol (1-16:1, 2-18:1)  (endoplasmic reticulum membrane)
   Genes: CDS1

51. PS synthase (1-16:1, 2-18:1), ER membrane (r_2451), EC 2.7.8.8
   CDP-diacylglycerol (1-16:1, 2-18:1) + L-serine → H+ + CMP + phosphatidyl-L-serine (1-16:1, 2-18:1)  (endoplasmic reticulum membrane)
   Genes: CHO1

52. PI synthase (1-16:1, 2-18:1), ER membrane (r_2459), EC 2.7.8.11
   CDP-diacylglycerol (1-16:1, 2-18:1) + myo-inositol → H+ + CMP + 1-phosphatidyl-1D-myo-inositol (1-16:1, 2-18:1)  (endoplasmic reticulum membrane)
   Genes: PIS1

53. ethanolaminephosphotransferase (1-16:1, 2-18:1), ER membrane (r_2525), EC 2.7.8.1, 2.7.8.2
   diglyceride (1-16:1, 2-18:1) + CDP-ethanolamine → H+ + CMP + phosphatidylethanolamine (1-16:1, 2-18:1)  (endoplasmic reticulum membrane)
   Genes: EPT1

54. PE methyltransferase (1-16:1, 2-18:1), ER membrane (r_2493), EC 2.1.1.17, 2.1.1.71
   S-adenosyl-L-methionine + phosphatidylethanolamine (1-16:1, 2-18:1) → H+ + S-adenosyl-L-homocysteine + phosphatidyl-N-methylethanolamine (1-16:1, 2-18:1)  (endoplasmic reticulum membrane)
   Genes: CHO2 or OPI3

55. phosphatidyl-N-methylethanolamine methyltransferase (1-16:1, 2-18:1), ER membrane (r_2501), EC 2.1.1.17, 2.1.1.71
   S-adenosyl-L-methionine + phosphatidyl-N-methylethanolamine (1-16:1, 2-18:1) → H+ + S-adenosyl-L-homocysteine + phosphatidyl-N,N-dimethylethanolamine (1-16:1, 2-18:1)  (endoplasmic reticulum membrane)
   Genes: OPI3

56. phosphatidyl-N,N-dimethylethanolamine methyltransferase (1-16:1, 2-18:1), ER membrane (r_2509), EC 2.1.1.17, 2.1.1.71
   S-adenosyl-L-methionine + phosphatidyl-N,N-dimethylethanolamine (1-16:1, 2-18:1) → H+ + S-adenosyl-L-homocysteine + phosphatidylcholine (1-16:1, 2-18:1)  (endoplasmic reticulum membrane)
   Genes: OPI3

57. PC phospholipase B (1-16:1, 2-18:1), ER membrane (r_3027), EC 3.1.1.5
   H2O + phosphatidylcholine (1-16:1, 2-18:1) → H+ + oleate + 1-acylglycerophosphocholine (16:1)  (endoplasmic reticulum membrane)
   Genes: NTE1

58. cholinephosphotransferase (1-16:1, 2-18:1), ER membrane (r_2533), EC 2.7.8.1, 2.7.8.2
   diglyceride (1-16:1, 2-18:1) + CDP-choline → H+ + CMP + phosphatidylcholine (1-16:1, 2-18:1)  (endoplasmic reticulum membrane)
   Genes: EPT1 or CPT1

59. glycerol-3-phosphate acyltransferase (18:0), ER membrane (r_2310), EC 2.3.1.15, 2.3.1.42
   stearoyl-CoA + glycerol 3-phosphate → CoA + 1-acyl-sn-glycerol 3-phosphate (18:0)  (endoplasmic reticulum membrane)
   Genes: GPT2

60. 1-acyl-sn-glycerol-3-phosphate acyltransferase (1-18:0, 2-16:1), ER membrane (r_2336), EC 2.3.1.23, 2.3.1.51
   palmitoleoyl-CoA(4-) + 1-acyl-sn-glycerol 3-phosphate (18:0) → CoA + phosphatidate (1-18:0, 2-16:1)  (endoplasmic reticulum membrane)
   Genes: ALE1

61. PA phosphatase (1-18:0, 2-16:1), ER membrane (r_2348), EC 3.1.3.4
   H2O + phosphatidate (1-18:0, 2-16:1) → phosphate + diglyceride (1-18:0, 2-16:1)  (endoplasmic reticulum membrane)
   Genes: PAH1

62. DAG kinase (1-18:0, 2-16:1), ER membrane (r_2514), EC 2.7.1.174
   diglyceride (1-18:0, 2-16:1) + CTP → H+ + phosphatidate (1-18:0, 2-16:1) + CDP  (endoplasmic reticulum membrane)
   Genes: DGK1

63. CDP-diacylglycerol synthase (1-18:0, 2-16:1), ER membrane (r_2434), EC 2.7.7.41
   H+ + phosphatidate (1-18:0, 2-16:1) + CTP ⇌ diphosphate + CDP-diacylglycerol (1-18:0, 2-16:1)  (endoplasmic reticulum membrane)
   Genes: CDS1

64. PS synthase (1-18:0, 2-16:1), ER membrane (r_2448), EC 2.7.8.8
   CDP-diacylglycerol (1-18:0, 2-16:1) + L-serine → H+ + CMP + phosphatidyl-L-serine (1-18:0, 2-16:1)  (endoplasmic reticulum membrane)
   Genes: CHO1

65. PI synthase (1-18:0, 2-16:1), ER membrane (r_2456), EC 2.7.8.11
   CDP-diacylglycerol (1-18:0, 2-16:1) + myo-inositol → H+ + CMP + 1-phosphatidyl-1D-myo-inositol (1-18:0, 2-16:1)  (endoplasmic reticulum membrane)
   Genes: PIS1

66. ethanolaminephosphotransferase (1-18:0, 2-16:1), ER membrane (r_2522), EC 2.7.8.1, 2.7.8.2
   diglyceride (1-18:0, 2-16:1) + CDP-ethanolamine → H+ + CMP + phosphatidylethanolamine (1-18:0, 2-16:1)  (endoplasmic reticulum membrane)
   Genes: EPT1

67. PE methyltransferase (1-18:0, 2-16:1), ER membrane (r_2490), EC 2.1.1.17, 2.1.1.71
   S-adenosyl-L-methionine + phosphatidylethanolamine (1-18:0, 2-16:1) → H+ + S-adenosyl-L-homocysteine + phosphatidyl-N-methylethanolamine (1-18:0, 2-16:1)  (endoplasmic reticulum membrane)
   Genes: CHO2 or OPI3

68. phosphatidyl-N-methylethanolamine methyltransferase (1-18:0, 2-16:1), ER membrane (r_2498), EC 2.1.1.17, 2.1.1.71
   S-adenosyl-L-methionine + phosphatidyl-N-methylethanolamine (1-18:0, 2-16:1) → H+ + S-adenosyl-L-homocysteine + phosphatidyl-N,N-dimethylethanolamine (1-18:0, 2-16:1)  (endoplasmic reticulum membrane)
   Genes: OPI3

69. phosphatidyl-N,N-dimethylethanolamine methyltransferase (1-18:0, 2-16:1), ER membrane (r_2506), EC 2.1.1.17, 2.1.1.71
   S-adenosyl-L-methionine + phosphatidyl-N,N-dimethylethanolamine (1-18:0, 2-16:1) → H+ + S-adenosyl-L-homocysteine + phosphatidylcholine (1-18:0, 2-16:1)  (endoplasmic reticulum membrane)
   Genes: OPI3

70. PC phospholipase B (1-18:0, 2-16:1), ER membrane (r_3024), EC 3.1.1.5
   H2O + phosphatidylcholine (1-18:0, 2-16:1) → H+ + palmitoleate + 1-acylglycerophosphocholine (18:0)  (endoplasmic reticulum membrane)
   Genes: NTE1

71. LPC phospholipase B (18:0), ER membrane (r_3032), EC 3.1.1.5
   H2O + 1-acylglycerophosphocholine (18:0) → H+ + stearate + sn-glycero-3-phosphocholine  (endoplasmic reticulum membrane)
   Genes: NTE1

72. cholinephosphotransferase (1-18:0, 2-16:1), ER membrane (r_2530), EC 2.7.8.1, 2.7.8.2
   diglyceride (1-18:0, 2-16:1) + CDP-choline → H+ + CMP + phosphatidylcholine (1-18:0, 2-16:1)  (endoplasmic reticulum membrane)
   Genes: EPT1 or CPT1

73. 1-acyl-sn-glycerol-3-phosphate acyltransferase (1-18:0, 2-18:1), ER membrane (r_2337), EC 2.3.1.23, 2.3.1.51
   oleoyl-CoA + 1-acyl-sn-glycerol 3-phosphate (18:0) → CoA + phosphatidate (1-18:0, 2-18:1)  (endoplasmic reticulum membrane)
   Genes: SLC1 or ALE1

74. PA phosphatase (1-18:0, 2-18:1), ER membrane (r_2349), EC 3.1.3.4
   H2O + phosphatidate (1-18:0, 2-18:1) → phosphate + diglyceride (1-18:0, 2-18:1)  (endoplasmic reticulum membrane)
   Genes: PAH1

75. DAG kinase (1-18:0, 2-18:1), ER membrane (r_2518), EC 2.7.1.174
   diglyceride (1-18:0, 2-18:1) + CTP → H+ + phosphatidate (1-18:0, 2-18:1) + CDP  (endoplasmic reticulum membrane)
   Genes: DGK1

76. CDP-diacylglycerol synthase (1-18:0, 2-18:1), ER membrane (r_2438), EC 2.7.7.41
   H+ + phosphatidate (1-18:0, 2-18:1) + CTP ⇌ diphosphate + CDP-diacylglycerol (1-18:0, 2-18:1)  (endoplasmic reticulum membrane)
   Genes: CDS1

77. PS synthase (1-18:0, 2-18:1), ER membrane (r_2452), EC 2.7.8.8
   CDP-diacylglycerol (1-18:0, 2-18:1) + L-serine → H+ + CMP + phosphatidyl-L-serine (1-18:0, 2-18:1)  (endoplasmic reticulum membrane)
   Genes: CHO1

78. PI synthase (1-18:0, 2-18:1), ER membrane (r_2460), EC 2.7.8.11
   CDP-diacylglycerol (1-18:0, 2-18:1) + myo-inositol → H+ + CMP + 1-phosphatidyl-1D-myo-inositol (1-18:0, 2-18:1)  (endoplasmic reticulum membrane)
   Genes: PIS1

79. ethanolaminephosphotransferase (1-18:0, 2-18:1), ER membrane (r_2526), EC 2.7.8.1, 2.7.8.2
   diglyceride (1-18:0, 2-18:1) + CDP-ethanolamine → H+ + CMP + phosphatidylethanolamine (1-18:0, 2-18:1)  (endoplasmic reticulum membrane)
   Genes: EPT1

80. PE methyltransferase (1-18:0, 2-18:1), ER membrane (r_2494), EC 2.1.1.17, 2.1.1.71
   S-adenosyl-L-methionine + phosphatidylethanolamine (1-18:0, 2-18:1) → H+ + S-adenosyl-L-homocysteine + phosphatidyl-N-methylethanolamine (1-18:0, 2-18:1)  (endoplasmic reticulum membrane)
   Genes: CHO2 or OPI3

81. phosphatidyl-N-methylethanolamine methyltransferase (1-18:0, 2-18:1), ER membrane (r_2502), EC 2.1.1.17, 2.1.1.71
   S-adenosyl-L-methionine + phosphatidyl-N-methylethanolamine (1-18:0, 2-18:1) → H+ + S-adenosyl-L-homocysteine + phosphatidyl-N,N-dimethylethanolamine (1-18:0, 2-18:1)  (endoplasmic reticulum membrane)
   Genes: OPI3

82. phosphatidyl-N,N-dimethylethanolamine methyltransferase (1-18:0, 2-18:1), ER membrane (r_2510), EC 2.1.1.17, 2.1.1.71
   S-adenosyl-L-methionine + phosphatidyl-N,N-dimethylethanolamine (1-18:0, 2-18:1) → H+ + S-adenosyl-L-homocysteine + phosphatidylcholine (1-18:0, 2-18:1)  (endoplasmic reticulum membrane)
   Genes: OPI3

83. PC phospholipase B (1-18:0, 2-18:1), ER membrane (r_3028), EC 3.1.1.5
   H2O + phosphatidylcholine (1-18:0, 2-18:1) → H+ + oleate + 1-acylglycerophosphocholine (18:0)  (endoplasmic reticulum membrane)
   Genes: NTE1

84. cholinephosphotransferase (1-18:0, 2-18:1), ER membrane (r_2534), EC 2.7.8.1, 2.7.8.2
   diglyceride (1-18:0, 2-18:1) + CDP-choline → H+ + CMP + phosphatidylcholine (1-18:0, 2-18:1)  (endoplasmic reticulum membrane)
   Genes: EPT1 or CPT1

85. glycerol-3-phosphate acyltransferase (18:1), ER membrane (r_2311), EC 2.3.1.15, 2.3.1.42
   oleoyl-CoA + glycerol 3-phosphate → CoA + 1-acyl-sn-glycerol 3-phosphate (18:1)  (endoplasmic reticulum membrane)
   Genes: GPT2

86. 1-acyl-sn-glycerol-3-phosphate acyltransferase (1-18:1, 2-16:1), ER membrane (r_2338), EC 2.3.1.23, 2.3.1.51
   palmitoleoyl-CoA(4-) + 1-acyl-sn-glycerol 3-phosphate (18:1) → CoA + phosphatidate (1-18:1, 2-16:1)  (endoplasmic reticulum membrane)
   Genes: ALE1

87. PA phosphatase (1-18:1, 2-16:1), ER membrane (r_2350), EC 3.1.3.4
   H2O + phosphatidate (1-18:1, 2-16:1) → phosphate + diglyceride (1-18:1, 2-16:1)  (endoplasmic reticulum membrane)
   Genes: PAH1

88. DAG kinase (1-18:1, 2-16:1), ER membrane (r_2515), EC 2.7.1.174
   diglyceride (1-18:1, 2-16:1) + CTP → H+ + phosphatidate (1-18:1, 2-16:1) + CDP  (endoplasmic reticulum membrane)
   Genes: DGK1

89. CDP-diacylglycerol synthase (1-18:1, 2-16:1), ER membrane (r_2435), EC 2.7.7.41
   H+ + phosphatidate (1-18:1, 2-16:1) + CTP ⇌ diphosphate + CDP-diacylglycerol (1-18:1, 2-16:1)  (endoplasmic reticulum membrane)
   Genes: CDS1

90. PS synthase (1-18:1, 2-16:1), ER membrane (r_2449), EC 2.7.8.8
   CDP-diacylglycerol (1-18:1, 2-16:1) + L-serine → H+ + CMP + phosphatidyl-L-serine (1-18:1, 2-16:1)  (endoplasmic reticulum membrane)
   Genes: CHO1

91. PI synthase (1-18:1, 2-16:1), ER membrane (r_2457), EC 2.7.8.11
   CDP-diacylglycerol (1-18:1, 2-16:1) + myo-inositol → H+ + CMP + 1-phosphatidyl-1D-myo-inositol (1-18:1, 2-16:1)  (endoplasmic reticulum membrane)
   Genes: PIS1

92. ethanolaminephosphotransferase (1-18:1, 2-16:1), ER membrane (r_2523), EC 2.7.8.1, 2.7.8.2
   diglyceride (1-18:1, 2-16:1) + CDP-ethanolamine → H+ + CMP + phosphatidylethanolamine (1-18:1, 2-16:1)  (endoplasmic reticulum membrane)
   Genes: EPT1

93. PE methyltransferase (1-18:1, 2-16:1), ER membrane (r_2491), EC 2.1.1.17, 2.1.1.71
   S-adenosyl-L-methionine + phosphatidylethanolamine (1-18:1, 2-16:1) → H+ + S-adenosyl-L-homocysteine + phosphatidyl-N-methylethanolamine (1-18:1, 2-16:1)  (endoplasmic reticulum membrane)
   Genes: CHO2 or OPI3

94. phosphatidyl-N-methylethanolamine methyltransferase (1-18:1, 2-16:1), ER membrane (r_2499), EC 2.1.1.17, 2.1.1.71
   S-adenosyl-L-methionine + phosphatidyl-N-methylethanolamine (1-18:1, 2-16:1) → H+ + S-adenosyl-L-homocysteine + phosphatidyl-N,N-dimethylethanolamine (1-18:1, 2-16:1)  (endoplasmic reticulum membrane)
   Genes: OPI3

95. phosphatidyl-N,N-dimethylethanolamine methyltransferase (1-18:1, 2-16:1), ER membrane (r_2507), EC 2.1.1.17, 2.1.1.71
   S-adenosyl-L-methionine + phosphatidyl-N,N-dimethylethanolamine (1-18:1, 2-16:1) → H+ + S-adenosyl-L-homocysteine + phosphatidylcholine (1-18:1, 2-16:1)  (endoplasmic reticulum membrane)
   Genes: OPI3

96. PC phospholipase B (1-18:1, 2-16:1), ER membrane (r_3025), EC 3.1.1.5
   H2O + phosphatidylcholine (1-18:1, 2-16:1) → H+ + palmitoleate + 1-acylglycerophosphocholine (18:1)  (endoplasmic reticulum membrane)
   Genes: NTE1

97. LPC phospholipase B (18:1), ER membrane (r_3033), EC 3.1.1.5
   H2O + 1-acylglycerophosphocholine (18:1) → H+ + oleate + sn-glycero-3-phosphocholine  (endoplasmic reticulum membrane)
   Genes: NTE1

98. cholinephosphotransferase (1-18:1, 2-16:1), ER membrane (r_2531), EC 2.7.8.1, 2.7.8.2
   diglyceride (1-18:1, 2-16:1) + CDP-choline → H+ + CMP + phosphatidylcholine (1-18:1, 2-16:1)  (endoplasmic reticulum membrane)
   Genes: EPT1 or CPT1

99. 1-acyl-sn-glycerol-3-phosphate acyltransferase (1-18:1, 2-18:1), ER membrane (r_2339), EC 2.3.1.23, 2.3.1.51
   oleoyl-CoA + 1-acyl-sn-glycerol 3-phosphate (18:1) → CoA + phosphatidate (1-18:1, 2-18:1)  (endoplasmic reticulum membrane)
   Genes: SLC1 or ALE1

100. PA phosphatase (1-18:1, 2-18:1), ER membrane (r_2351), EC 3.1.3.4
   H2O + phosphatidate (1-18:1, 2-18:1) → phosphate + diglyceride (1-18:1, 2-18:1)  (endoplasmic reticulum membrane)
   Genes: PAH1

101. DAG kinase (1-18:1, 2-18:1), ER membrane (r_2519), EC 2.7.1.174
   diglyceride (1-18:1, 2-18:1) + CTP → H+ + phosphatidate (1-18:1, 2-18:1) + CDP  (endoplasmic reticulum membrane)
   Genes: DGK1

102. CDP-diacylglycerol synthase (1-18:1, 2-18:1), ER membrane (r_2439), EC 2.7.7.41
   H+ + phosphatidate (1-18:1, 2-18:1) + CTP ⇌ diphosphate + CDP-diacylglycerol (1-18:1, 2-18:1)  (endoplasmic reticulum membrane)
   Genes: CDS1

103. PS synthase (1-18:1, 2-18:1), ER membrane (r_2453), EC 2.7.8.8
   CDP-diacylglycerol (1-18:1, 2-18:1) + L-serine → H+ + CMP + phosphatidyl-L-serine (1-18:1, 2-18:1)  (endoplasmic reticulum membrane)
   Genes: CHO1

104. PI synthase (1-18:1, 2-18:1), ER membrane (r_2461), EC 2.7.8.11
   CDP-diacylglycerol (1-18:1, 2-18:1) + myo-inositol → H+ + CMP + 1-phosphatidyl-1D-myo-inositol (1-18:1, 2-18:1)  (endoplasmic reticulum membrane)
   Genes: PIS1

105. ethanolaminephosphotransferase (1-18:1, 2-18:1), ER membrane (r_2527), EC 2.7.8.1, 2.7.8.2
   diglyceride (1-18:1, 2-18:1) + CDP-ethanolamine → H+ + CMP + phosphatidylethanolamine (1-18:1, 2-18:1)  (endoplasmic reticulum membrane)
   Genes: EPT1

106. PE methyltransferase (1-18:1, 2-18:1), ER membrane (r_2495), EC 2.1.1.17, 2.1.1.71
   S-adenosyl-L-methionine + phosphatidylethanolamine (1-18:1, 2-18:1) → H+ + S-adenosyl-L-homocysteine + phosphatidyl-N-methylethanolamine (1-18:1, 2-18:1)  (endoplasmic reticulum membrane)
   Genes: CHO2 or OPI3

107. phosphatidyl-N-methylethanolamine methyltransferase (1-18:1, 2-18:1), ER membrane (r_2503), EC 2.1.1.17, 2.1.1.71
   S-adenosyl-L-methionine + phosphatidyl-N-methylethanolamine (1-18:1, 2-18:1) → H+ + S-adenosyl-L-homocysteine + phosphatidyl-N,N-dimethylethanolamine (1-18:1, 2-18:1)  (endoplasmic reticulum membrane)
   Genes: OPI3

108. phosphatidyl-N,N-dimethylethanolamine methyltransferase (1-18:1, 2-18:1), ER membrane (r_2511), EC 2.1.1.17, 2.1.1.71
   S-adenosyl-L-methionine + phosphatidyl-N,N-dimethylethanolamine (1-18:1, 2-18:1) → H+ + S-adenosyl-L-homocysteine + phosphatidylcholine (1-18:1, 2-18:1)  (endoplasmic reticulum membrane)
   Genes: OPI3

109. PC phospholipase B (1-18:1, 2-18:1), ER membrane (r_3029), EC 3.1.1.5
   H2O + phosphatidylcholine (1-18:1, 2-18:1) → H+ + oleate + 1-acylglycerophosphocholine (18:1)  (endoplasmic reticulum membrane)
   Genes: NTE1

110. cholinephosphotransferase (1-18:1, 2-18:1), ER membrane (r_2535), EC 2.7.8.1, 2.7.8.2
   diglyceride (1-18:1, 2-18:1) + CDP-choline → H+ + CMP + phosphatidylcholine (1-18:1, 2-18:1)  (endoplasmic reticulum membrane)
   Genes: EPT1 or CPT1

111. dihydroxyacetone phosphate acyltransferase (16:0), ER membrane (r_2312), EC 2.3.1.15, 2.3.1.42
   palmitoyl-CoA + dihydroxyacetone phosphate → CoA + acylglycerone phosphate (16:0)  (endoplasmic reticulum membrane)
   Genes: SCT1 or GPT2

112. acyl dhap reductase (16:0), ER membrane (r_2324), EC 1.1.1.101
   H+ + NADPH + acylglycerone phosphate (16:0) → NADP(+) + 1-acyl-sn-glycerol 3-phosphate (16:0)  (endoplasmic reticulum membrane)
   Genes: AYR1

113. dihydroxyacetone phosphate acyltransferase (16:1), ER membrane (r_2313), EC 2.3.1.15, 2.3.1.42
   palmitoleoyl-CoA(4-) + dihydroxyacetone phosphate → CoA + acylglycerone phosphate (16:1)  (endoplasmic reticulum membrane)
   Genes: SCT1 or GPT2

114. acyl dhap reductase (16:1), ER membrane (r_2325), EC 1.1.1.101
   H+ + NADPH + acylglycerone phosphate (16:1) → NADP(+) + 1-acyl-sn-glycerol 3-phosphate (16:1)  (endoplasmic reticulum membrane)
   Genes: AYR1

115. dihydroxyacetone phosphate acyltransferase (18:0), ER membrane (r_2314), EC 2.3.1.15, 2.3.1.42
   stearoyl-CoA + dihydroxyacetone phosphate → CoA + acylglycerone phosphate (18:0)  (endoplasmic reticulum membrane)
   Genes: GPT2

116. acyl dhap reductase (18:0), ER membrane (r_2326), EC 1.1.1.101
   H+ + NADPH + acylglycerone phosphate (18:0) → NADP(+) + 1-acyl-sn-glycerol 3-phosphate (18:0)  (endoplasmic reticulum membrane)
   Genes: AYR1

117. dihydroxyacetone phosphate acyltransferase (18:1), ER membrane (r_2315), EC 2.3.1.15, 2.3.1.42
   oleoyl-CoA + dihydroxyacetone phosphate → CoA + acylglycerone phosphate (18:1)  (endoplasmic reticulum membrane)
   Genes: GPT2

118. acyl dhap reductase (18:1), ER membrane (r_2327), EC 1.1.1.101
   H+ + NADPH + acylglycerone phosphate (18:1) → NADP(+) + 1-acyl-sn-glycerol 3-phosphate (18:1)  (endoplasmic reticulum membrane)
   Genes: AYR1

119. glycerol-3-phosphate acyltransferase (16:0), lipid particle (r_2316), EC 2.3.1.15, 2.3.1.42
   glycerol 3-phosphate + palmitoyl-CoA → CoA + 1-acyl-sn-glycerol 3-phosphate (16:0)  (lipid particle)
   Genes: GPT2

120. 1-acyl-sn-glycerol-3-phosphate acyltransferase (1-16:0, 2-18:1), lipid particle (r_2340), EC 2.3.1.51, 3.1.1.3
   oleoyl-CoA + 1-acyl-sn-glycerol 3-phosphate (16:0) → CoA + phosphatidate (1-16:0, 2-18:1)  (lipid particle)
   Genes: SLC1 or TGL4 or TGL5

121. glycerol-3-phosphate acyltransferase (16:1), lipid particle (r_2317), EC 2.3.1.15, 2.3.1.42
   glycerol 3-phosphate + palmitoleoyl-CoA(4-) → CoA + 1-acyl-sn-glycerol 3-phosphate (16:1)  (lipid particle)
   Genes: GPT2

122. 1-acyl-sn-glycerol-3-phosphate acyltransferase (1-16:1, 2-18:1), lipid particle (r_2341), EC 2.3.1.51, 3.1.1.3
   oleoyl-CoA + 1-acyl-sn-glycerol 3-phosphate (16:1) → CoA + phosphatidate (1-16:1, 2-18:1)  (lipid particle)
   Genes: SLC1 or TGL4 or TGL5

123. glycerol-3-phosphate acyltransferase (18:0), lipid particle (r_2318), EC 2.3.1.15, 2.3.1.42
   glycerol 3-phosphate + stearoyl-CoA → CoA + 1-acyl-sn-glycerol 3-phosphate (18:0)  (lipid particle)
   Genes: GPT2

124. 1-acyl-sn-glycerol-3-phosphate acyltransferase (1-18:0, 2-18:1), lipid particle (r_2342), EC 2.3.1.51, 3.1.1.3
   oleoyl-CoA + 1-acyl-sn-glycerol 3-phosphate (18:0) → CoA + phosphatidate (1-18:0, 2-18:1)  (lipid particle)
   Genes: SLC1 or TGL4 or TGL5

125. glycerol-3-phosphate acyltransferase (18:1), lipid particle (r_2319), EC 2.3.1.15, 2.3.1.42
   glycerol 3-phosphate + oleoyl-CoA → CoA + 1-acyl-sn-glycerol 3-phosphate (18:1)  (lipid particle)
   Genes: GPT2

126. 1-acyl-sn-glycerol-3-phosphate acyltransferase (1-18:1, 2-18:1), lipid particle (r_2343), EC 2.3.1.51, 3.1.1.3
   oleoyl-CoA + 1-acyl-sn-glycerol 3-phosphate (18:1) → CoA + phosphatidate (1-18:1, 2-18:1)  (lipid particle)
   Genes: SLC1 or TGL4 or TGL5

127. dihydroxyacetone phosphate acyltransferase (16:0), lipid particle (r_2320), EC 2.3.1.15, 2.3.1.42
   dihydroxyacetone phosphate + palmitoyl-CoA → CoA + acylglycerone phosphate (16:0)  (lipid particle)
   Genes: GPT2